# Bacterial secretion system - Anabaena sp. 90
KEGG pathway anb03070
Organism: Anabaena sp. 90 (Prokaryotes > Bacteria > Cyanobacteriota > Anabaena)
The steps and any description are KEGG's general ones. This genome's genes are matched to them by orthology.
Only part of this genome's gene assignments is listed here.
Class: Environmental Information Processing > Membrane transport

[Genes]
  secA (ANA_C10803): preprotein translocase subunit SecA [K03070; EC 7.4.2.8]
  secD (ANA_C20553): preprotein translocase subunit SecD [K03072]
  sceE (ANA_C10249): preprotein translocase subunit SecE [K03073]
  secF (ANA_C20554): preprotein translocase subunit SecF [K03074]
  secG (ANA_C11302): preprotein translocase subunit SecG [K03075]
  secY (ANA_C11252): preprotein translocase subunit SecY [K03076]
  ANA_C13606: signal recognition particle protein SRP [K03106; EC 3.6.5.4]
  ftsY (ANA_C12842): fused signal recognition particle receptor [K03110]
  tatAE (ANA_C10263): sec-independent protein translocase protein TatA [K03116]
  tatC (ANA_C20156): sec-independent protein translocase protein TatC [K03118]
  ANA_C10510: C39 peptidase domain-containing ABC transporter [K11004]
  ANA_C11971: C39 peptidase domain-containing ABC transporter [K11004]
